PWY-8440 in an organism or community that the file does not name
Subsystem of B_producta (DriesClose/Validation-PaRMMoSaHN), a genome-scale metabolic model of an organism or community that the file does not name. It holds 16 reactions and 9 genes.

- Phosphate + Adenosine <-> Adenine + Ribose 1-phosphate in the cytosol. Adenosine:phosphate alpha-D-ribosyltransferase (EC 2.4.2.1), encoded by OCPOBL_05455 or OCPOBL_14015 or OCPOBL_15865.
- Phosphate + Deoxyadenosine <-> Adenine + deoxyribose-1-phosphate in the cytosol. Deoxyadenosine:orthophosphate ribosyltransferase (EC 2.4.2.1), encoded by OCPOBL_05455 or OCPOBL_14015 or OCPOBL_15865.
- Phosphate + Deoxyguanosine <-> Guanine + deoxyribose-1-phosphate in the cytosol. Deoxyguanosine:orthophosphate ribosyltransferase (EC 2.4.2.1), encoded by OCPOBL_05455 or OCPOBL_14015 or OCPOBL_15865.
- Phosphate + Guanosine <-> Ribose 1-phosphate + Guanine in the cytosol. guanosine:phosphate alpha-D-ribosyltransferase (EC 2.4.2.1), encoded by OCPOBL_05455 or OCPOBL_14015 or OCPOBL_15865.
- Phosphate + Inosine <-> Ribose 1-phosphate + HYXN in the cytosol. inosine:phosphate alpha-D-ribosyltransferase (EC 2.4.2.1), encoded by OCPOBL_05455 or OCPOBL_14015 or OCPOBL_15865.
- Phosphate + Deoxyinosine <-> HYXN + deoxyribose-1-phosphate in the cytosol. Deoxyinosine:orthophosphate ribosyltransferase (EC 2.4.2.1), encoded by OCPOBL_05455 or OCPOBL_14015 or OCPOBL_15865.
- Phosphate + Deoxyuridine <-> Uracil + deoxyribose-1-phosphate in the cytosol. deoxyuridine:orthophosphate 2-deoxy-D-ribosyltransferase (EC 2.4.2.1), encoded by OCPOBL_05455 or OCPOBL_14015 or OCPOBL_15865.
- Phosphate + Nebularine <-> Ribose 1-phosphate + Purine in the cytosol. purine-nucleoside:phosphate ribosyltransferase (EC 2.4.2.1), encoded by OCPOBL_05455 or OCPOBL_14015 or OCPOBL_15865.
- NAD + 1,2-Ethanediol <-> H+ + NADH + Glycolaldehyde in the cytosol. 1,2-Ethanediol:NAD+ oxidoreductase (EC 1.1.1.77), encoded by OCPOBL_06500 or OCPOBL_08295 or OCPOBL_14770 or OCPOBL_15640 or OCPOBL_18875.
- NAD + 1,2-Propanediol <-> H+ + NADH + L-Lactaldehyde in the cytosol. Propane-1,2-diol:NAD+ oxidoreductase (EC 1.1.1.77), encoded by OCPOBL_06500 or OCPOBL_08295 or OCPOBL_14770 or OCPOBL_15640 or OCPOBL_18875.
- L-Fuculose1-phosphate <-> Glycerone-phosphate + L-Lactaldehyde in the cytosol. L-Fuculose-1-phosphate lactaldehyde-lyase (EC 4.1.2.17), encoded by OCPOBL_27085.
- NAD + (2S)-propane-1,2-diol <-> H+ + NADH + L-Lactaldehyde in the cytosol. (S)-Propane-1,2-diol:NAD+ oxidoreductase (EC 1.1.1.77), encoded by OCPOBL_06500 or OCPOBL_08295 or OCPOBL_14770 or OCPOBL_15640 or OCPOBL_18875.
- Phosphate + N-Ribosylnicotinamide -> H+ + Ribose 1-phosphate + Nicotinamide in the cytosol. N-Ribosylnicotinamide:orthophosphate ribosyltransferase (EC 2.4.2.1), encoded by OCPOBL_05455 or OCPOBL_14015 or OCPOBL_15865.
- Phosphate + Nicotinate D-ribonucleoside -> H+ + Ribose 1-phosphate + Niacin in the cytosol. Nicotinate D-ribonucleoside:orthophosphate ribosyltransferase (EC 2.4.2.1), encoded by OCPOBL_05455 or OCPOBL_14015 or OCPOBL_15865.
- Phosphate + Xanthosine -> Ribose 1-phosphate + XAN in the cytosol. Xanthosine:orthophosphate ribosyltransferase (EC 2.4.2.1), encoded by OCPOBL_05455 or OCPOBL_14015 or OCPOBL_15865.
- NAD + (R)-1,2-Propanediol <-> H+ + NADH + D-Lactaldehyde in the cytosol. (R)-Propane-1,2-diol:NAD+ oxidoreductase (EC 1.1.1.77), encoded by OCPOBL_06500 or OCPOBL_08295 or OCPOBL_14770 or OCPOBL_15640 or OCPOBL_18875.

Genes: OCPOBL_05455, OCPOBL_14015, OCPOBL_15865, OCPOBL_06500, OCPOBL_08295, OCPOBL_14770, OCPOBL_15640, OCPOBL_18875, OCPOBL_27085